Mannan Metabolism in an organism or community that the file does not name
Subsystem of SRR9220540.asm1 (Gibbons-Lab/2021_microbiome_course_data), a genome-scale metabolic model of an organism or community that the file does not name. It holds 7 reactions and 1 gene.
The model file names no subsystems; reactions are grouped by the subsystem or pathway that their identifiers have in BiGG, VMH, KEGG or MetaCyc, so a group may be only a fragment of its pathway.

- Galactomannan(n=4 repeat units mannose, alpha-1,4 man) + 3 H2O → D-Galactose + 3 D-Mannose in the cytosol. Hydrolysis of galactomannan, encoded by k141_476_9.
- Galactomannan(n=6 repeat units mannose, alpha-1,4 man) + 5 H2O → 2 D-Galactose + 4 D-Mannose in the cytosol. Hydrolysis of galactomannan, encoded by k141_476_9.
- Glucomannan (n=4 repeat units, glc beta-1,4 man) + 3 H2O → D-Glucose + 3 D-Mannose in the cytosol. Hydrolysis of glucomannan, encoded by k141_476_9.
- Glucomannan (n=6 repeat units, glc beta-1,4 man) + 5 H2O → 2 D-Glucose + 4 D-Mannose in the cytosol. Hydrolysis of glucomannan, encoded by k141_476_9.
- H2O + Mannotetraose → D-Mannose + Mannotriose (beta-1,4) in the cytosol. Mannase, encoded by k141_476_9.
- H2O + Mannotriose (beta-1,4) → D-Mannose + Mannobiose (beta-1,4) in the cytosol. Mannase, encoded by k141_476_9.
- H2O + Mannobiose (beta-1,4) → 2 D-Mannose in the cytosol. Mannase, encoded by k141_476_9.